Pyrimidine catabolism in Salmonella enterica subsp enterica serovar Agona str 57 A 08
Subsystem of AGORA2 Salmonella enterica subsp enterica serovar Agona str 57 A 08, a genome-scale metabolic model of Salmonella enterica subsp enterica serovar Agona str 57 A 08, version 2.01. It holds 16 reactions and 21 genes.

1. ATP:2-deoxy-5-hydroxymethylcytidine-5-diphosphate phosphotransferase
   2-Deoxy-5-hydroxymethylcytidine-5-diphosphate + ATP <-> 2-Deoxy-5-hydroxymethylcytidine-5-triphosphate + ADP  (cytosol)
   Genes: WP_000963846.1

2. Cytosine Deaminase, EC 3.5.4.1
   cytosine + H2O + H+ -> Ammonium + uracil  (cytosol)
   Genes: SA57_RS03085 or WP_006891383.1

3. Pyrimidine-Nucleoside Phosphorylase (Uracil), EC 2.4.2.2, 2.4.2.3
   phosphate + Uridine <-> alpha-D-Ribose 1-phosphate + uracil  (cytosol)
   Genes: SA57_RS10080 or WP_006890957.1 or WP_006893000.1

4. dCTP aminohydrolase (dUMP-forming)
   dCTP + 2 H2O -> dUMP + Ammonium + Diphosphate  (cytosol)
   Genes: WP_000553527.1 or SA57_RS06990

5. 5-Nucleotidase (dUMP), EC 3.1.3.5, 3.1.3.89
   dUMP + H2O -> Deoxyuridine + phosphate  (cytosol)
   Genes: (SA57_RS11925 or SA57_RS08710 or SA57_RS16475) or SA57_RS03450

6. Dihydropyrimidinase (5, 6-Dihydrouracil), EC 3.5.2.2
   5,6-dihydrouracil + H2O -> N-carbamoyl-beta-alaninate + H+  (cytosol)
   Genes: SA57_RS01665

7. Dihydropyrimidinase (Dihydrothymine), EC 3.5.2.2
   5,6-dihydrothymine + H2O -> 3-Ureidoisobutyrate + H+  (cytosol)
   Genes: SA57_RS01665

8. DUTP Diphosphatase, EC 3.6.1.-, 3.6.1.23, 3.6.1.9
   dUTP + H2O -> dUMP + H+ + Diphosphate  (cytosol)
   Genes: (WP_000976078.1 or SA57_RS17365) or (WP_001747665.1 or SA57_RS18845 or WP_001281933.1)

9. 5-Methylcytosine aminohydrolase, EC 3.5.4.1
   5-Methylcytosine + H2O + H+ -> Ammonium + Thymine  (cytosol)
   Genes: SA57_RS03085 or WP_006891383.1

10. Thymidine Phosphorylase, EC 2.4.2.2, 2.4.2.4
   phosphate + Thymidine <-> 2-Deoxy-D-ribose 1-phosphate + Thymine  (cytosol)
   Genes: WP_006892659.1 or SA57_RS08380

11. 5-Nucleotidase (UMP), EC 3.1.3.5
   H2O + UMP -> phosphate + Uridine  (cytosol)
   Genes: SA57_RS08710 or SA57_RS16475 or SA57_RS11925

12. 5-Nucleotidase (dCMP), EC 3.1.3.5, 3.1.3.89
   dCMP + H2O -> Deoxycytidine + phosphate  (cytosol)
   Genes: SA57_RS16475 or SA57_RS08710 or SA57_RS11925

13. Deoxycytidine Deaminase, EC 3.5.4.5
   Deoxycytidine + H2O + H+ -> Deoxyuridine + Ammonium  (cytosol)
   Genes: (SA57_RS06990 or WP_000553527.1) or SA57_RS11690

14. 5-Nucleotidase (CMP), EC 3.1.3.5, 3.1.3.91
   CMP + H2O -> Cytidine + phosphate  (cytosol)
   Genes: SA57_RS08710 or SA57_RS16475 or SA57_RS11925

15. Cytidine Deaminase, EC 3.5.4.5
   Cytidine + H2O + H+ -> Ammonium + Uridine  (cytosol)
   Genes: (WP_000553527.1 or SA57_RS06990) or SA57_RS11690

16. 5-Nucleotidase (dTMP), EC 3.1.3.35, 3.1.3.5, 3.1.3.89
   dTMP + H2O -> phosphate + Thymidine  (cytosol)
   Genes: SA57_RS11925 or SA57_RS08710 or SA57_RS16475

Genes: WP_000963846.1, SA57_RS03085, WP_006891383.1, WP_000553527.1, SA57_RS06990, SA57_RS11690, SA57_RS01665, WP_000976078.1, SA57_RS17365, WP_001747665.1, SA57_RS18845, WP_001281933.1, SA57_RS11925, SA57_RS08710, SA57_RS16475, SA57_RS03450, SA57_RS10080, WP_006890957.1, WP_006893000.1, WP_006892659.1, SA57_RS08380